Reactions with no subsystem in Komagataella phaffii GS115 (part 8 of 115)
Subsystem of modelPP_Insulin (edkerk/pcSecYeastSpecies), a genome-scale metabolic model of Komagataella phaffii GS115. It holds 18082 reactions and 849 genes.

1393. Biding of PAS_chr1-1_0127-SRPC-SRC to the translocator SEC61C SRCPC and SRC dissociation
   2 H2O + 2 GTP + PAS_chr1-1_0127_translocate_2 → H+ + 2 Phosphate + 2 GDP + PAS_chr1-1_0127_translocate_3  (cytoplasm)

1394. Biding of PAS_chr1-1_0127-SRPC-SRC to the translocator SEC61C alternative SRCPC and SRC dissociation
   2 H2O + 2 GTP + PAS_chr1-1_0127_translocate_2 → H+ + 2 Phosphate + 2 GDP + PAS_chr1-1_0127_translocate_3  (cytoplasm)

1395. r_PAS_chr1-1_0129_peptide_translation
   1610 H2O + 805 ATP + 805 GTP + 15 L-Tyrosyl-tRNA(Tyr) + 16 L-Alanyl-tRNA(Ala) + 15 L-Arginyl-tRNA(Arg) + 26 L-Asparaginyl-tRNA(Asn) + 8 L-Cysteinyl-tRNA(Cys) + 15 L-Glutaminyl-tRNA(Gln) + 19 Glycyl-tRNA(Gly) + 20 L-Histidyl-tRNA(His) + 27 L-Isoleucyl-tRNA(Ile) + 36 L-Leucyl-tRNA(Leu) + 26 L-Lysine-tRNA (Lys) + 6 L-Methionyl-tRNA (Met) + 20 L-Phenylalanyl-tRNA(Phe) + 23 L-Prolyl-tRNA(Pro) + 27 L-Seryl-tRNA(Ser) + 19 L-Threonyl-tRNA(Thr) + 10 L-Tryptophanyl-tRNA(Trp) + 23 L-Valyl-tRNA(Val) + 28 L-Aspartyl-tRNA(Asp) + 23 L-Glutamyl-tRNA(Glu) → 1610 H+ + 1610 Phosphate + 805 ADP + 805 GDP + 15 tRNA(Tyr) + 16 tRNA(Ala) + 15 tRNA(Arg) + 26 tRNA(Asn) + 8 tRNA(Cys) + 15 tRNA(Gln) + 19 tRNA(Gly) + 20 tRNA(His) + 27 tRNA(Ile) + 36 tRNA(Leu) + 26 tRNA(Lys) + 6 tRNA(Met) + 20 tRNA(Phe) + 23 tRNA(Pro) + 27 tRNA(Ser) + 19 tRNA(Thr) + 10 tRNA(Trp) + 23 tRNA(Val) + 28 tRNA(Asp) + 23 tRNA (Glu) + PAS_chr1-1_0129_peptide  (cytoplasm)

1396. r_PAS_chr1-1_0132_peptide_translation
   1234 H2O + 617 ATP + 617 GTP + 8 L-Tyrosyl-tRNA(Tyr) + 30 L-Alanyl-tRNA(Ala) + 14 L-Arginyl-tRNA(Arg) + 9 L-Asparaginyl-tRNA(Asn) + 2 L-Cysteinyl-tRNA(Cys) + 10 L-Glutaminyl-tRNA(Gln) + 29 Glycyl-tRNA(Gly) + 13 L-Histidyl-tRNA(His) + 18 L-Isoleucyl-tRNA(Ile) + 30 L-Leucyl-tRNA(Leu) + 8 L-Lysine-tRNA (Lys) + 9 L-Methionyl-tRNA (Met) + 11 L-Phenylalanyl-tRNA(Phe) + 18 L-Prolyl-tRNA(Pro) + 23 L-Seryl-tRNA(Ser) + 15 L-Threonyl-tRNA(Thr) + 27 L-Valyl-tRNA(Val) + 17 L-Aspartyl-tRNA(Asp) + 17 L-Glutamyl-tRNA(Glu) → 1234 H+ + 1234 Phosphate + 617 ADP + 617 GDP + 8 tRNA(Tyr) + 30 tRNA(Ala) + 14 tRNA(Arg) + 9 tRNA(Asn) + 2 tRNA(Cys) + 10 tRNA(Gln) + 29 tRNA(Gly) + 13 tRNA(His) + 18 tRNA(Ile) + 30 tRNA(Leu) + 8 tRNA(Lys) + 9 tRNA(Met) + 11 tRNA(Phe) + 18 tRNA(Pro) + 23 tRNA(Ser) + 15 tRNA(Thr) + 27 tRNA(Val) + 17 tRNA(Asp) + 17 tRNA (Glu) + PAS_chr1-1_0132_peptide  (cytoplasm)

1397. PAS_chr1-1_0132 folding into c
   PAS_chr1-1_0132_peptide → PAS_chr1-1_0132_folding  (cytoplasm)

1398. PUNP1m_no_1_fwd_complex_formation
   PAS_chr1-1_0132_folding → PUNP1m_no_1_fwd_complex  (cytoplasm)

1399. PUNP1m_no_1_rvs_complex_formation
   PAS_chr1-1_0132_folding → PUNP1m_no_1_rvs_complex  (cytoplasm)

1400. PUNP3m_no_1_fwd_complex_formation
   PAS_chr1-1_0132_folding → PUNP3m_no_1_fwd_complex  (cytoplasm)

1401. PUNP3m_no_1_rvs_complex_formation
   PAS_chr1-1_0132_folding → PUNP3m_no_1_rvs_complex  (cytoplasm)

1402. PUNP7_no_1_fwd_complex_formation
   PAS_chr1-1_0132_folding → PUNP7_no_1_fwd_complex  (cytoplasm)

1403. PUNP7_no_1_rvs_complex_formation
   PAS_chr1-1_0132_folding → PUNP7_no_1_rvs_complex  (cytoplasm)

1404. TMDPP_no_1_fwd_complex_formation
   PAS_chr1-1_0132_folding → TMDPP_no_1_fwd_complex  (cytoplasm)

1405. TMDPP_no_1_rvs_complex_formation
   PAS_chr1-1_0132_folding → TMDPP_no_1_rvs_complex  (cytoplasm)

1406. NP1_no_1_fwd_complex_formation
   PAS_chr1-1_0132_folding → NP1_no_1_fwd_complex  (cytoplasm)

1407. NP1_no_1_rvs_complex_formation
   PAS_chr1-1_0132_folding → NP1_no_1_rvs_complex  (cytoplasm)

1408. DURIPP_no_1_fwd_complex_formation
   PAS_chr1-1_0132_folding → DURIPP_no_1_fwd_complex  (cytoplasm)

1409. DURIPP_no_1_rvs_complex_formation
   PAS_chr1-1_0132_folding → DURIPP_no_1_rvs_complex  (cytoplasm)

1410. PUNP1_no_1_fwd_complex_formation
   PAS_chr1-1_0132_folding → PUNP1_no_1_fwd_complex  (cytoplasm)

1411. PUNP1_no_1_rvs_complex_formation
   PAS_chr1-1_0132_folding → PUNP1_no_1_rvs_complex  (cytoplasm)

1412. PUNP2_no_1_fwd_complex_formation
   PAS_chr1-1_0132_folding → PUNP2_no_1_fwd_complex  (cytoplasm)

1413. PUNP2_no_1_rvs_complex_formation
   PAS_chr1-1_0132_folding → PUNP2_no_1_rvs_complex  (cytoplasm)

1414. PUNP3_no_1_fwd_complex_formation
   PAS_chr1-1_0132_folding → PUNP3_no_1_fwd_complex  (cytoplasm)

1415. PUNP3_no_1_rvs_complex_formation
   PAS_chr1-1_0132_folding → PUNP3_no_1_rvs_complex  (cytoplasm)

1416. PUNP4_no_1_fwd_complex_formation
   PAS_chr1-1_0132_folding → PUNP4_no_1_fwd_complex  (cytoplasm)

1417. PUNP4_no_1_rvs_complex_formation
   PAS_chr1-1_0132_folding → PUNP4_no_1_rvs_complex  (cytoplasm)

1418. PUNP5_no_1_fwd_complex_formation
   PAS_chr1-1_0132_folding → PUNP5_no_1_fwd_complex  (cytoplasm)

1419. PUNP5_no_1_rvs_complex_formation
   PAS_chr1-1_0132_folding → PUNP5_no_1_rvs_complex  (cytoplasm)

1420. PUNP6_no_1_fwd_complex_formation
   PAS_chr1-1_0132_folding → PUNP6_no_1_fwd_complex  (cytoplasm)

1421. PUNP6_no_1_rvs_complex_formation
   PAS_chr1-1_0132_folding → PUNP6_no_1_rvs_complex  (cytoplasm)

1422. PAS_chr1-1_0132 Misfolding
   PAS_chr1-1_0132_folding → PAS_chr1-1_0132_misfolding  (cytoplasm)

1423. PAS_chr1-1_0132 Misfolding
   PAS_chr1-1_0132_misfolding → PAS_chr1-1_0132_subunit  (cytoplasm)

1424. r_PAS_chr1-1_0132_subunit_degradation
   399 H2O + 399 ATP + PAS_chr1-1_0132_subunit → 399 H+ + 399 Phosphate + 10 L-Glutamine + 17 L-Glutamate + 399 ADP + 9 L-Methionine + 23 L-Serine + 30 L-Alanine + 17 L-Aspartate + 29 Glycine + 9 L-Asparagine + 14 L-Arginine + 11 L-Phenylalanine + 8 L-Lysine + 8 L-Tyrosine + 15 L-Threonine + 2 L-Cysteine + 30 L-Leucine + 13 L-Histidine + 27 L-Valine + 18 L-Proline + 18 L-Isoleucine  (cytoplasm)

1425. r_PAS_chr1-1_0155_peptide_translation
   886 H2O + 443 ATP + 443 GTP + 5 L-Tyrosyl-tRNA(Tyr) + 16 L-Alanyl-tRNA(Ala) + 7 L-Arginyl-tRNA(Arg) + 6 L-Asparaginyl-tRNA(Asn) + L-Cysteinyl-tRNA(Cys) + 11 L-Glutaminyl-tRNA(Gln) + 14 Glycyl-tRNA(Gly) + 2 L-Histidyl-tRNA(His) + 8 L-Isoleucyl-tRNA(Ile) + 19 L-Leucyl-tRNA(Leu) + 32 L-Lysine-tRNA (Lys) + 2 L-Methionyl-tRNA (Met) + 5 L-Phenylalanyl-tRNA(Phe) + 13 L-Prolyl-tRNA(Pro) + 21 L-Seryl-tRNA(Ser) + 9 L-Threonyl-tRNA(Thr) + L-Tryptophanyl-tRNA(Trp) + 19 L-Valyl-tRNA(Val) + 11 L-Aspartyl-tRNA(Asp) + 19 L-Glutamyl-tRNA(Glu) → 886 H+ + 886 Phosphate + 443 ADP + 443 GDP + 5 tRNA(Tyr) + 16 tRNA(Ala) + 7 tRNA(Arg) + 6 tRNA(Asn) + tRNA(Cys) + 11 tRNA(Gln) + 14 tRNA(Gly) + 2 tRNA(His) + 8 tRNA(Ile) + 19 tRNA(Leu) + 32 tRNA(Lys) + 2 tRNA(Met) + 5 tRNA(Phe) + 13 tRNA(Pro) + 21 tRNA(Ser) + 9 tRNA(Thr) + tRNA(Trp) + 19 tRNA(Val) + 11 tRNA(Asp) + 19 tRNA (Glu) + PAS_chr1-1_0155_peptide  (cytoplasm)

1426. r_PAS_chr1-1_0158_peptide_translation
   1058 H2O + 529 ATP + 529 GTP + 8 L-Tyrosyl-tRNA(Tyr) + 31 L-Alanyl-tRNA(Ala) + 6 L-Arginyl-tRNA(Arg) + 16 L-Asparaginyl-tRNA(Asn) + 4 L-Cysteinyl-tRNA(Cys) + 7 L-Glutaminyl-tRNA(Gln) + 27 Glycyl-tRNA(Gly) + 7 L-Histidyl-tRNA(His) + 10 L-Isoleucyl-tRNA(Ile) + 24 L-Leucyl-tRNA(Leu) + 7 L-Lysine-tRNA (Lys) + 9 L-Methionyl-tRNA (Met) + 22 L-Phenylalanyl-tRNA(Phe) + 8 L-Prolyl-tRNA(Pro) + 16 L-Seryl-tRNA(Ser) + 18 L-Threonyl-tRNA(Thr) + 6 L-Tryptophanyl-tRNA(Trp) + 22 L-Valyl-tRNA(Val) + 6 L-Aspartyl-tRNA(Asp) + 10 L-Glutamyl-tRNA(Glu) → 1058 H+ + 1058 Phosphate + 529 ADP + 529 GDP + 8 tRNA(Tyr) + 31 tRNA(Ala) + 6 tRNA(Arg) + 16 tRNA(Asn) + 4 tRNA(Cys) + 7 tRNA(Gln) + 27 tRNA(Gly) + 7 tRNA(His) + 10 tRNA(Ile) + 24 tRNA(Leu) + 7 tRNA(Lys) + 9 tRNA(Met) + 22 tRNA(Phe) + 8 tRNA(Pro) + 16 tRNA(Ser) + 18 tRNA(Thr) + 6 tRNA(Trp) + 22 tRNA(Val) + 6 tRNA(Asp) + 10 tRNA (Glu) + PAS_chr1-1_0158_peptide  (cytoplasm)

1427. PAS_chr1-1_0158_Post_translation_PSTA_sec_RAC_complex
   PAS_chr1-1_0158_peptide → PAS_chr1-1_0158_translocate_1  (cytoplasm)

1428. PAS_chr1-1_0158_Post_translation_PSTA_sec_Ssa1_Ydj1_Snl1_complex
   H2O + ATP + PAS_chr1-1_0158_translocate_1 → H+ + Phosphate + ADP + PAS_chr1-1_0158_translocate_2  (cytoplasm)

1429. PAS_chr1-1_0158_Post_translation_PSTA_sec_SEC61SEC63C_complex
   PAS_chr1-1_0158_translocate_2 → PAS_chr1-1_0158_translocate_3  (cytoplasm)

1430. r_PAS_chr1-1_0163_peptide_translation
   1238 H2O + 619 ATP + 619 GTP + 12 L-Tyrosyl-tRNA(Tyr) + 14 L-Alanyl-tRNA(Ala) + 19 L-Arginyl-tRNA(Arg) + 24 L-Asparaginyl-tRNA(Asn) + 14 L-Cysteinyl-tRNA(Cys) + 10 L-Glutaminyl-tRNA(Gln) + 18 Glycyl-tRNA(Gly) + 9 L-Histidyl-tRNA(His) + 24 L-Isoleucyl-tRNA(Ile) + 33 L-Leucyl-tRNA(Leu) + 13 L-Lysine-tRNA (Lys) + 7 L-Methionyl-tRNA (Met) + 9 L-Phenylalanyl-tRNA(Phe) + 10 L-Prolyl-tRNA(Pro) + 33 L-Seryl-tRNA(Ser) + 15 L-Threonyl-tRNA(Thr) + L-Tryptophanyl-tRNA(Trp) + 15 L-Valyl-tRNA(Val) + 16 L-Aspartyl-tRNA(Asp) + 13 L-Glutamyl-tRNA(Glu) → 1238 H+ + 1238 Phosphate + 619 ADP + 619 GDP + 12 tRNA(Tyr) + 14 tRNA(Ala) + 19 tRNA(Arg) + 24 tRNA(Asn) + 14 tRNA(Cys) + 10 tRNA(Gln) + 18 tRNA(Gly) + 9 tRNA(His) + 24 tRNA(Ile) + 33 tRNA(Leu) + 13 tRNA(Lys) + 7 tRNA(Met) + 9 tRNA(Phe) + 10 tRNA(Pro) + 33 tRNA(Ser) + 15 tRNA(Thr) + tRNA(Trp) + 15 tRNA(Val) + 16 tRNA(Asp) + 13 tRNA (Glu) + PAS_chr1-1_0163_peptide  (cytoplasm)

1431. PAS_chr1-1_0163 folding into c
   PAS_chr1-1_0163_peptide → PAS_chr1-1_0163_folding  (cytoplasm)

1432. DCTPD_no_1_fwd_complex_formation
   PAS_chr1-1_0163_folding → DCTPD_no_1_fwd_complex  (cytoplasm)

1433. DCMPDA_no_1_fwd_complex_formation
   PAS_chr1-1_0163_folding → DCMPDA_no_1_fwd_complex  (cytoplasm)

1434. DCMPDA_no_1_rvs_complex_formation
   PAS_chr1-1_0163_folding → DCMPDA_no_1_rvs_complex  (cytoplasm)

1435. PAS_chr1-1_0163 Misfolding
   PAS_chr1-1_0163_folding → PAS_chr1-1_0163_misfolding  (cytoplasm)

1436. PAS_chr1-1_0163 Misfolding
   PAS_chr1-1_0163_misfolding → PAS_chr1-1_0163_subunit  (cytoplasm)

1437. r_PAS_chr1-1_0163_subunit_degradation
   400 H2O + 400 ATP + PAS_chr1-1_0163_subunit → 400 H+ + 400 Phosphate + 10 L-Glutamine + 13 L-Glutamate + 400 ADP + 7 L-Methionine + 33 L-Serine + 14 L-Alanine + 16 L-Aspartate + 18 Glycine + 24 L-Asparagine + 19 L-Arginine + L-Tryptophan + 9 L-Phenylalanine + 13 L-Lysine + 12 L-Tyrosine + 15 L-Threonine + 14 L-Cysteine + 33 L-Leucine + 9 L-Histidine + 15 L-Valine + 10 L-Proline + 24 L-Isoleucine  (cytoplasm)

1438. r_PAS_chr1-1_0164_peptide_translation
   942 H2O + 471 ATP + 471 GTP + 5 L-Tyrosyl-tRNA(Tyr) + 12 L-Alanyl-tRNA(Ala) + 4 L-Arginyl-tRNA(Arg) + 10 L-Asparaginyl-tRNA(Asn) + L-Cysteinyl-tRNA(Cys) + 8 L-Glutaminyl-tRNA(Gln) + 16 Glycyl-tRNA(Gly) + 6 L-Histidyl-tRNA(His) + 15 L-Isoleucyl-tRNA(Ile) + 23 L-Leucyl-tRNA(Leu) + 20 L-Lysine-tRNA (Lys) + 5 L-Methionyl-tRNA (Met) + 13 L-Phenylalanyl-tRNA(Phe) + 18 L-Prolyl-tRNA(Pro) + 14 L-Seryl-tRNA(Ser) + 12 L-Threonyl-tRNA(Thr) + L-Tryptophanyl-tRNA(Trp) + 23 L-Valyl-tRNA(Val) + 15 L-Aspartyl-tRNA(Asp) + 14 L-Glutamyl-tRNA(Glu) → 942 H+ + 942 Phosphate + 471 ADP + 471 GDP + 5 tRNA(Tyr) + 12 tRNA(Ala) + 4 tRNA(Arg) + 10 tRNA(Asn) + tRNA(Cys) + 8 tRNA(Gln) + 16 tRNA(Gly) + 6 tRNA(His) + 15 tRNA(Ile) + 23 tRNA(Leu) + 20 tRNA(Lys) + 5 tRNA(Met) + 13 tRNA(Phe) + 18 tRNA(Pro) + 14 tRNA(Ser) + 12 tRNA(Thr) + tRNA(Trp) + 23 tRNA(Val) + 15 tRNA(Asp) + 14 tRNA (Glu) + PAS_chr1-1_0164_peptide  (cytoplasm)

1439. PAS_chr1-1_0164 folding into c
   PAS_chr1-1_0164_peptide → PAS_chr1-1_0164_folding  (cytoplasm)

1440. FUMAC_no_1_fwd_complex_formation
   PAS_chr1-1_0164_folding → FUMAC_no_1_fwd_complex  (cytoplasm)

1441. PAS_chr1-1_0164 Misfolding
   PAS_chr1-1_0164_folding → PAS_chr1-1_0164_misfolding  (cytoplasm)

1442. PAS_chr1-1_0164 Misfolding
   PAS_chr1-1_0164_misfolding → PAS_chr1-1_0164_subunit  (cytoplasm)

1443. r_PAS_chr1-1_0164_subunit_degradation
   304 H2O + 304 ATP + PAS_chr1-1_0164_subunit → 304 H+ + 304 Phosphate + 8 L-Glutamine + 14 L-Glutamate + 304 ADP + 5 L-Methionine + 14 L-Serine + 12 L-Alanine + 15 L-Aspartate + 16 Glycine + 10 L-Asparagine + 4 L-Arginine + L-Tryptophan + 13 L-Phenylalanine + 20 L-Lysine + 5 L-Tyrosine + 12 L-Threonine + L-Cysteine + 23 L-Leucine + 6 L-Histidine + 23 L-Valine + 18 L-Proline + 15 L-Isoleucine  (cytoplasm)

1444. r_PAS_chr1-1_0169_peptide_translation
   922 H2O + 461 ATP + 461 GTP + 7 L-Tyrosyl-tRNA(Tyr) + 19 L-Alanyl-tRNA(Ala) + 15 L-Arginyl-tRNA(Arg) + 13 L-Asparaginyl-tRNA(Asn) + 2 L-Cysteinyl-tRNA(Cys) + 11 L-Glutaminyl-tRNA(Gln) + 15 Glycyl-tRNA(Gly) + 11 L-Histidyl-tRNA(His) + 11 L-Isoleucyl-tRNA(Ile) + 24 L-Leucyl-tRNA(Leu) + 11 L-Lysine-tRNA (Lys) + 8 L-Methionyl-tRNA (Met) + 4 L-Phenylalanyl-tRNA(Phe) + 7 L-Prolyl-tRNA(Pro) + 8 L-Seryl-tRNA(Ser) + 15 L-Threonyl-tRNA(Thr) + 4 L-Tryptophanyl-tRNA(Trp) + 17 L-Valyl-tRNA(Val) + 9 L-Aspartyl-tRNA(Asp) + 19 L-Glutamyl-tRNA(Glu) → 922 H+ + 922 Phosphate + 461 ADP + 461 GDP + 7 tRNA(Tyr) + 19 tRNA(Ala) + 15 tRNA(Arg) + 13 tRNA(Asn) + 2 tRNA(Cys) + 11 tRNA(Gln) + 15 tRNA(Gly) + 11 tRNA(His) + 11 tRNA(Ile) + 24 tRNA(Leu) + 11 tRNA(Lys) + 8 tRNA(Met) + 4 tRNA(Phe) + 7 tRNA(Pro) + 8 tRNA(Ser) + 15 tRNA(Thr) + 4 tRNA(Trp) + 17 tRNA(Val) + 9 tRNA(Asp) + 19 tRNA (Glu) + PAS_chr1-1_0169_peptide  (cytoplasm)

1445. r_PAS_chr1-1_0172_peptide_translation
   466 H2O + 233 ATP + 233 GTP + 6 L-Tyrosyl-tRNA(Tyr) + 7 L-Alanyl-tRNA(Ala) + 9 L-Arginyl-tRNA(Arg) + 5 L-Asparaginyl-tRNA(Asn) + 4 L-Cysteinyl-tRNA(Cys) + 6 L-Glutaminyl-tRNA(Gln) + 4 Glycyl-tRNA(Gly) + 4 L-Histidyl-tRNA(His) + 5 L-Isoleucyl-tRNA(Ile) + 12 L-Leucyl-tRNA(Leu) + 11 L-Lysine-tRNA (Lys) + 4 L-Methionyl-tRNA (Met) + L-Phenylalanyl-tRNA(Phe) + 4 L-Prolyl-tRNA(Pro) + 6 L-Seryl-tRNA(Ser) + 3 L-Threonyl-tRNA(Thr) + 2 L-Tryptophanyl-tRNA(Trp) + 4 L-Valyl-tRNA(Val) + 7 L-Aspartyl-tRNA(Asp) + 12 L-Glutamyl-tRNA(Glu) → 466 H+ + 466 Phosphate + 233 ADP + 233 GDP + 6 tRNA(Tyr) + 7 tRNA(Ala) + 9 tRNA(Arg) + 5 tRNA(Asn) + 4 tRNA(Cys) + 6 tRNA(Gln) + 4 tRNA(Gly) + 4 tRNA(His) + 5 tRNA(Ile) + 12 tRNA(Leu) + 11 tRNA(Lys) + 4 tRNA(Met) + tRNA(Phe) + 4 tRNA(Pro) + 6 tRNA(Ser) + 3 tRNA(Thr) + 2 tRNA(Trp) + 4 tRNA(Val) + 7 tRNA(Asp) + 12 tRNA (Glu) + PAS_chr1-1_0172_peptide  (cytoplasm)

1446. PAS_chr1-1_0172_Post_translation_PSTA_sec_RAC_complex
   PAS_chr1-1_0172_peptide → PAS_chr1-1_0172_translocate_1  (cytoplasm)

1447. PAS_chr1-1_0172_Post_translation_PSTA_sec_Ssa1_Ydj1_Snl1_complex
   H2O + ATP + PAS_chr1-1_0172_translocate_1 → H+ + Phosphate + ADP + PAS_chr1-1_0172_translocate_2  (cytoplasm)

1448. PAS_chr1-1_0172_Post_translation_PSTA_sec_SEC61SEC63C_complex
   PAS_chr1-1_0172_translocate_2 → PAS_chr1-1_0172_translocate_3  (cytoplasm)

1449. r_PAS_chr1-1_0184_peptide_translation
   2638 H2O + 1319 ATP + 1319 GTP + 30 L-Tyrosyl-tRNA(Tyr) + 44 L-Alanyl-tRNA(Ala) + 35 L-Arginyl-tRNA(Arg) + 23 L-Asparaginyl-tRNA(Asn) + 5 L-Cysteinyl-tRNA(Cys) + 21 L-Glutaminyl-tRNA(Gln) + 30 Glycyl-tRNA(Gly) + 20 L-Histidyl-tRNA(His) + 40 L-Isoleucyl-tRNA(Ile) + 53 L-Leucyl-tRNA(Leu) + 42 L-Lysine-tRNA (Lys) + 14 L-Methionyl-tRNA (Met) + 41 L-Phenylalanyl-tRNA(Phe) + 35 L-Prolyl-tRNA(Pro) + 55 L-Seryl-tRNA(Ser) + 32 L-Threonyl-tRNA(Thr) + 6 L-Tryptophanyl-tRNA(Trp) + 36 L-Valyl-tRNA(Val) + 55 L-Aspartyl-tRNA(Asp) + 42 L-Glutamyl-tRNA(Glu) → 2638 H+ + 2638 Phosphate + 1319 ADP + 1319 GDP + 30 tRNA(Tyr) + 44 tRNA(Ala) + 35 tRNA(Arg) + 23 tRNA(Asn) + 5 tRNA(Cys) + 21 tRNA(Gln) + 30 tRNA(Gly) + 20 tRNA(His) + 40 tRNA(Ile) + 53 tRNA(Leu) + 42 tRNA(Lys) + 14 tRNA(Met) + 41 tRNA(Phe) + 35 tRNA(Pro) + 55 tRNA(Ser) + 32 tRNA(Thr) + 6 tRNA(Trp) + 36 tRNA(Val) + 55 tRNA(Asp) + 42 tRNA (Glu) + PAS_chr1-1_0184_peptide  (cytoplasm)

1450. PAS_chr1-1_0184 folding into c
   PAS_chr1-1_0184_peptide → PAS_chr1-1_0184_folding  (cytoplasm)

1451. GLUCYS_no_1_fwd_complex_formation
   PAS_chr1-1_0184_folding → GLUCYS_no_1_fwd_complex  (cytoplasm)

1452. PAS_chr1-1_0184 Misfolding
   PAS_chr1-1_0184_folding → PAS_chr1-1_0184_misfolding  (cytoplasm)

1453. PAS_chr1-1_0184 Misfolding
   PAS_chr1-1_0184_misfolding → PAS_chr1-1_0184_subunit  (cytoplasm)

1454. r_PAS_chr1-1_0184_subunit_degradation
   855 H2O + 855 ATP + PAS_chr1-1_0184_subunit → 855 H+ + 855 Phosphate + 21 L-Glutamine + 42 L-Glutamate + 855 ADP + 14 L-Methionine + 55 L-Serine + 44 L-Alanine + 55 L-Aspartate + 30 Glycine + 23 L-Asparagine + 35 L-Arginine + 6 L-Tryptophan + 41 L-Phenylalanine + 42 L-Lysine + 30 L-Tyrosine + 32 L-Threonine + 5 L-Cysteine + 53 L-Leucine + 20 L-Histidine + 36 L-Valine + 35 L-Proline + 40 L-Isoleucine  (cytoplasm)

1455. r_PAS_chr1-1_0191_peptide_translation
   826 H2O + 413 ATP + 413 GTP + 3 L-Tyrosyl-tRNA(Tyr) + 17 L-Alanyl-tRNA(Ala) + 6 L-Arginyl-tRNA(Arg) + 13 L-Asparaginyl-tRNA(Asn) + 8 L-Glutaminyl-tRNA(Gln) + 13 Glycyl-tRNA(Gly) + L-Histidyl-tRNA(His) + 9 L-Isoleucyl-tRNA(Ile) + 27 L-Leucyl-tRNA(Leu) + 15 L-Lysine-tRNA (Lys) + 3 L-Methionyl-tRNA (Met) + 6 L-Phenylalanyl-tRNA(Phe) + 5 L-Prolyl-tRNA(Pro) + 22 L-Seryl-tRNA(Ser) + 18 L-Threonyl-tRNA(Thr) + 22 L-Valyl-tRNA(Val) + 12 L-Aspartyl-tRNA(Asp) + 6 L-Glutamyl-tRNA(Glu) → 826 H+ + 826 Phosphate + 413 ADP + 413 GDP + 3 tRNA(Tyr) + 17 tRNA(Ala) + 6 tRNA(Arg) + 13 tRNA(Asn) + 8 tRNA(Gln) + 13 tRNA(Gly) + tRNA(His) + 9 tRNA(Ile) + 27 tRNA(Leu) + 15 tRNA(Lys) + 3 tRNA(Met) + 6 tRNA(Phe) + 5 tRNA(Pro) + 22 tRNA(Ser) + 18 tRNA(Thr) + 22 tRNA(Val) + 12 tRNA(Asp) + 6 tRNA (Glu) + PAS_chr1-1_0191_peptide  (cytoplasm)

1456. r_PAS_chr1-1_0195_peptide_translation
   1170 H2O + 585 ATP + 585 GTP + 7 L-Tyrosyl-tRNA(Tyr) + 30 L-Alanyl-tRNA(Ala) + 19 L-Arginyl-tRNA(Arg) + 12 L-Asparaginyl-tRNA(Asn) + 22 L-Glutaminyl-tRNA(Gln) + 14 Glycyl-tRNA(Gly) + 2 L-Histidyl-tRNA(His) + 15 L-Isoleucyl-tRNA(Ile) + 22 L-Leucyl-tRNA(Leu) + 26 L-Lysine-tRNA (Lys) + 7 L-Methionyl-tRNA (Met) + 10 L-Phenylalanyl-tRNA(Phe) + 5 L-Prolyl-tRNA(Pro) + 15 L-Seryl-tRNA(Ser) + 17 L-Threonyl-tRNA(Thr) + 19 L-Valyl-tRNA(Val) + 18 L-Aspartyl-tRNA(Asp) + 32 L-Glutamyl-tRNA(Glu) → 1170 H+ + 1170 Phosphate + 585 ADP + 585 GDP + 7 tRNA(Tyr) + 30 tRNA(Ala) + 19 tRNA(Arg) + 12 tRNA(Asn) + 22 tRNA(Gln) + 14 tRNA(Gly) + 2 tRNA(His) + 15 tRNA(Ile) + 22 tRNA(Leu) + 26 tRNA(Lys) + 7 tRNA(Met) + 10 tRNA(Phe) + 5 tRNA(Pro) + 15 tRNA(Ser) + 17 tRNA(Thr) + 19 tRNA(Val) + 18 tRNA(Asp) + 32 tRNA (Glu) + PAS_chr1-1_0195_peptide  (cytoplasm)

1457. PAS_chr1-1_0195 folding into c
   PAS_chr1-1_0195_peptide → PAS_chr1-1_0195_folding  (cytoplasm)

1458. PAS_chr1-1_0195 Misfolding
   PAS_chr1-1_0195_folding → PAS_chr1-1_0195_misfolding  (cytoplasm)

1459. PAS_chr1-1_0195 Misfolding
   PAS_chr1-1_0195_misfolding → PAS_chr1-1_0195_subunit  (cytoplasm)

1460. r_PAS_chr1-1_0195_subunit_degradation
   378 H2O + 378 ATP + PAS_chr1-1_0195_subunit → 378 H+ + 378 Phosphate + 22 L-Glutamine + 32 L-Glutamate + 378 ADP + 7 L-Methionine + 15 L-Serine + 30 L-Alanine + 18 L-Aspartate + 14 Glycine + 12 L-Asparagine + 19 L-Arginine + 10 L-Phenylalanine + 26 L-Lysine + 7 L-Tyrosine + 17 L-Threonine + 22 L-Leucine + 2 L-Histidine + 19 L-Valine + 5 L-Proline + 15 L-Isoleucine  (cytoplasm)

1461. r_PAS_chr1-1_0200_peptide_translation
   1710 H2O + 855 ATP + 855 GTP + 18 L-Tyrosyl-tRNA(Tyr) + 23 L-Alanyl-tRNA(Ala) + 18 L-Arginyl-tRNA(Arg) + 25 L-Asparaginyl-tRNA(Asn) + 3 L-Cysteinyl-tRNA(Cys) + 17 L-Glutaminyl-tRNA(Gln) + 26 Glycyl-tRNA(Gly) + 7 L-Histidyl-tRNA(His) + 24 L-Isoleucyl-tRNA(Ile) + 50 L-Leucyl-tRNA(Leu) + 32 L-Lysine-tRNA (Lys) + 7 L-Methionyl-tRNA (Met) + 13 L-Phenylalanyl-tRNA(Phe) + 20 L-Prolyl-tRNA(Pro) + 37 L-Seryl-tRNA(Ser) + 18 L-Threonyl-tRNA(Thr) + 5 L-Tryptophanyl-tRNA(Trp) + 33 L-Valyl-tRNA(Val) + 25 L-Aspartyl-tRNA(Asp) + 26 L-Glutamyl-tRNA(Glu) → 1710 H+ + 1710 Phosphate + 855 ADP + 855 GDP + 18 tRNA(Tyr) + 23 tRNA(Ala) + 18 tRNA(Arg) + 25 tRNA(Asn) + 3 tRNA(Cys) + 17 tRNA(Gln) + 26 tRNA(Gly) + 7 tRNA(His) + 24 tRNA(Ile) + 50 tRNA(Leu) + 32 tRNA(Lys) + 7 tRNA(Met) + 13 tRNA(Phe) + 20 tRNA(Pro) + 37 tRNA(Ser) + 18 tRNA(Thr) + 5 tRNA(Trp) + 33 tRNA(Val) + 25 tRNA(Asp) + 26 tRNA (Glu) + PAS_chr1-1_0200_peptide  (cytoplasm)

1462. r_PAS_chr1-1_0202_peptide_translation
   1822 H2O + 911 ATP + 911 GTP + 21 L-Tyrosyl-tRNA(Tyr) + 26 L-Alanyl-tRNA(Ala) + 24 L-Arginyl-tRNA(Arg) + 24 L-Asparaginyl-tRNA(Asn) + 4 L-Cysteinyl-tRNA(Cys) + 18 L-Glutaminyl-tRNA(Gln) + 23 Glycyl-tRNA(Gly) + 17 L-Histidyl-tRNA(His) + 31 L-Isoleucyl-tRNA(Ile) + 45 L-Leucyl-tRNA(Leu) + 21 L-Lysine-tRNA (Lys) + 12 L-Methionyl-tRNA (Met) + 16 L-Phenylalanyl-tRNA(Phe) + 26 L-Prolyl-tRNA(Pro) + 35 L-Seryl-tRNA(Ser) + 22 L-Threonyl-tRNA(Thr) + 4 L-Tryptophanyl-tRNA(Trp) + 26 L-Valyl-tRNA(Val) + 31 L-Aspartyl-tRNA(Asp) + 29 L-Glutamyl-tRNA(Glu) → 1822 H+ + 1822 Phosphate + 911 ADP + 911 GDP + 21 tRNA(Tyr) + 26 tRNA(Ala) + 24 tRNA(Arg) + 24 tRNA(Asn) + 4 tRNA(Cys) + 18 tRNA(Gln) + 23 tRNA(Gly) + 17 tRNA(His) + 31 tRNA(Ile) + 45 tRNA(Leu) + 21 tRNA(Lys) + 12 tRNA(Met) + 16 tRNA(Phe) + 26 tRNA(Pro) + 35 tRNA(Ser) + 22 tRNA(Thr) + 4 tRNA(Trp) + 26 tRNA(Val) + 31 tRNA(Asp) + 29 tRNA (Glu) + PAS_chr1-1_0202_peptide  (cytoplasm)

1463. r_PAS_chr1-1_0203_peptide_translation
   2378 H2O + 1189 ATP + 1189 GTP + 20 L-Tyrosyl-tRNA(Tyr) + 50 L-Alanyl-tRNA(Ala) + 20 L-Arginyl-tRNA(Arg) + 16 L-Asparaginyl-tRNA(Asn) + 7 L-Cysteinyl-tRNA(Cys) + 14 L-Glutaminyl-tRNA(Gln) + 48 Glycyl-tRNA(Gly) + 8 L-Histidyl-tRNA(His) + 44 L-Isoleucyl-tRNA(Ile) + 60 L-Leucyl-tRNA(Leu) + 26 L-Lysine-tRNA (Lys) + 15 L-Methionyl-tRNA (Met) + 44 L-Phenylalanyl-tRNA(Phe) + 22 L-Prolyl-tRNA(Pro) + 52 L-Seryl-tRNA(Ser) + 38 L-Threonyl-tRNA(Thr) + 13 L-Tryptophanyl-tRNA(Trp) + 49 L-Valyl-tRNA(Val) + 23 L-Aspartyl-tRNA(Asp) + 25 L-Glutamyl-tRNA(Glu) → 2378 H+ + 2378 Phosphate + 1189 ADP + 1189 GDP + 20 tRNA(Tyr) + 50 tRNA(Ala) + 20 tRNA(Arg) + 16 tRNA(Asn) + 7 tRNA(Cys) + 14 tRNA(Gln) + 48 tRNA(Gly) + 8 tRNA(His) + 44 tRNA(Ile) + 60 tRNA(Leu) + 26 tRNA(Lys) + 15 tRNA(Met) + 44 tRNA(Phe) + 22 tRNA(Pro) + 52 tRNA(Ser) + 38 tRNA(Thr) + 13 tRNA(Trp) + 49 tRNA(Val) + 23 tRNA(Asp) + 25 tRNA (Glu) + PAS_chr1-1_0203_peptide  (cytoplasm)

1464. PAS_chr1-1_0203_Post_translation_PSTA_sec_RAC_complex
   PAS_chr1-1_0203_peptide → PAS_chr1-1_0203_translocate_1  (cytoplasm)

1465. PAS_chr1-1_0203_Post_translation_PSTA_sec_Ssa1_Ydj1_Snl1_complex
   H2O + ATP + PAS_chr1-1_0203_translocate_1 → H+ + Phosphate + ADP + PAS_chr1-1_0203_translocate_2  (cytoplasm)

1466. PAS_chr1-1_0203_Post_translation_PSTA_sec_SEC61SEC63C_complex
   PAS_chr1-1_0203_translocate_2 → PAS_chr1-1_0203_translocate_3  (cytoplasm)

1467. r_PAS_chr1-1_0212_peptide_translation
   1486 H2O + 743 ATP + 743 GTP + 13 L-Tyrosyl-tRNA(Tyr) + 16 L-Alanyl-tRNA(Ala) + 11 L-Arginyl-tRNA(Arg) + 15 L-Asparaginyl-tRNA(Asn) + 4 L-Cysteinyl-tRNA(Cys) + 12 L-Glutaminyl-tRNA(Gln) + 26 Glycyl-tRNA(Gly) + 12 L-Histidyl-tRNA(His) + 22 L-Isoleucyl-tRNA(Ile) + 47 L-Leucyl-tRNA(Leu) + 27 L-Lysine-tRNA (Lys) + 7 L-Methionyl-tRNA (Met) + 19 L-Phenylalanyl-tRNA(Phe) + 23 L-Prolyl-tRNA(Pro) + 41 L-Seryl-tRNA(Ser) + 20 L-Threonyl-tRNA(Thr) + L-Tryptophanyl-tRNA(Trp) + 23 L-Valyl-tRNA(Val) + 19 L-Aspartyl-tRNA(Asp) + 13 L-Glutamyl-tRNA(Glu) → 1486 H+ + 1486 Phosphate + 743 ADP + 743 GDP + 13 tRNA(Tyr) + 16 tRNA(Ala) + 11 tRNA(Arg) + 15 tRNA(Asn) + 4 tRNA(Cys) + 12 tRNA(Gln) + 26 tRNA(Gly) + 12 tRNA(His) + 22 tRNA(Ile) + 47 tRNA(Leu) + 27 tRNA(Lys) + 7 tRNA(Met) + 19 tRNA(Phe) + 23 tRNA(Pro) + 41 tRNA(Ser) + 20 tRNA(Thr) + tRNA(Trp) + 23 tRNA(Val) + 19 tRNA(Asp) + 13 tRNA (Glu) + PAS_chr1-1_0212_peptide  (cytoplasm)

1468. r_PAS_chr1-1_0215_peptide_translation
   3222 H2O + 1611 ATP + 1611 GTP + 27 L-Tyrosyl-tRNA(Tyr) + 39 L-Alanyl-tRNA(Ala) + 32 L-Arginyl-tRNA(Arg) + 42 L-Asparaginyl-tRNA(Asn) + 6 L-Cysteinyl-tRNA(Cys) + 27 L-Glutaminyl-tRNA(Gln) + 49 Glycyl-tRNA(Gly) + 23 L-Histidyl-tRNA(His) + 48 L-Isoleucyl-tRNA(Ile) + 93 L-Leucyl-tRNA(Leu) + 47 L-Lysine-tRNA (Lys) + 14 L-Methionyl-tRNA (Met) + 44 L-Phenylalanyl-tRNA(Phe) + 42 L-Prolyl-tRNA(Pro) + 62 L-Seryl-tRNA(Ser) + 27 L-Threonyl-tRNA(Thr) + 17 L-Tryptophanyl-tRNA(Trp) + 44 L-Valyl-tRNA(Val) + 63 L-Aspartyl-tRNA(Asp) + 59 L-Glutamyl-tRNA(Glu) → 3222 H+ + 3222 Phosphate + 1611 ADP + 1611 GDP + 27 tRNA(Tyr) + 39 tRNA(Ala) + 32 tRNA(Arg) + 42 tRNA(Asn) + 6 tRNA(Cys) + 27 tRNA(Gln) + 49 tRNA(Gly) + 23 tRNA(His) + 48 tRNA(Ile) + 93 tRNA(Leu) + 47 tRNA(Lys) + 14 tRNA(Met) + 44 tRNA(Phe) + 42 tRNA(Pro) + 62 tRNA(Ser) + 27 tRNA(Thr) + 17 tRNA(Trp) + 44 tRNA(Val) + 63 tRNA(Asp) + 59 tRNA (Glu) + PAS_chr1-1_0215_peptide  (cytoplasm)

1469. PAS_chr1-1_0215_Post_translation_PSTA_sec_RAC_complex
   PAS_chr1-1_0215_peptide → PAS_chr1-1_0215_translocate_1  (cytoplasm)

1470. PAS_chr1-1_0215_Post_translation_PSTA_sec_Ssa1_Ydj1_Snl1_complex
   H2O + ATP + PAS_chr1-1_0215_translocate_1 → H+ + Phosphate + ADP + PAS_chr1-1_0215_translocate_2  (cytoplasm)

1471. PAS_chr1-1_0215_Post_translation_PSTA_sec_SEC61SEC63C_complex
   PAS_chr1-1_0215_translocate_2 → PAS_chr1-1_0215_translocate_3  (cytoplasm)

1472. r_PAS_chr1-1_0220_peptide_translation
   6558 H2O + 3279 ATP + 3279 GTP + 62 L-Tyrosyl-tRNA(Tyr) + 111 L-Alanyl-tRNA(Ala) + 78 L-Arginyl-tRNA(Arg) + 76 L-Asparaginyl-tRNA(Asn) + 15 L-Cysteinyl-tRNA(Cys) + 51 L-Glutaminyl-tRNA(Gln) + 92 Glycyl-tRNA(Gly) + 16 L-Histidyl-tRNA(His) + 133 L-Isoleucyl-tRNA(Ile) + 182 L-Leucyl-tRNA(Leu) + 85 L-Lysine-tRNA (Lys) + 31 L-Methionyl-tRNA (Met) + 90 L-Phenylalanyl-tRNA(Phe) + 58 L-Prolyl-tRNA(Pro) + 155 L-Seryl-tRNA(Ser) + 85 L-Threonyl-tRNA(Thr) + 25 L-Tryptophanyl-tRNA(Trp) + 110 L-Valyl-tRNA(Val) + 94 L-Aspartyl-tRNA(Asp) + 90 L-Glutamyl-tRNA(Glu) → 6558 H+ + 6558 Phosphate + 3279 ADP + 3279 GDP + 62 tRNA(Tyr) + 111 tRNA(Ala) + 78 tRNA(Arg) + 76 tRNA(Asn) + 15 tRNA(Cys) + 51 tRNA(Gln) + 92 tRNA(Gly) + 16 tRNA(His) + 133 tRNA(Ile) + 182 tRNA(Leu) + 85 tRNA(Lys) + 31 tRNA(Met) + 90 tRNA(Phe) + 58 tRNA(Pro) + 155 tRNA(Ser) + 85 tRNA(Thr) + 25 tRNA(Trp) + 110 tRNA(Val) + 94 tRNA(Asp) + 90 tRNA (Glu) + PAS_chr1-1_0220_peptide  (cytoplasm)

1473. PAS_chr1-1_0220_Post_translation_PSTA_sec_RAC_complex
   PAS_chr1-1_0220_peptide → PAS_chr1-1_0220_translocate_1  (cytoplasm)

1474. PAS_chr1-1_0220_Post_translation_PSTA_sec_Ssa1_Ydj1_Snl1_complex
   H2O + ATP + PAS_chr1-1_0220_translocate_1 → H+ + Phosphate + ADP + PAS_chr1-1_0220_translocate_2  (cytoplasm)

1475. PAS_chr1-1_0220_Post_translation_PSTA_sec_SEC61SEC63C_complex
   PAS_chr1-1_0220_translocate_2 → PAS_chr1-1_0220_translocate_3  (cytoplasm)

1476. r_PAS_chr1-1_0221_peptide_translation
   2262 H2O + 1131 ATP + 1131 GTP + 23 L-Tyrosyl-tRNA(Tyr) + 29 L-Alanyl-tRNA(Ala) + 18 L-Arginyl-tRNA(Arg) + 20 L-Asparaginyl-tRNA(Asn) + 3 L-Cysteinyl-tRNA(Cys) + 13 L-Glutaminyl-tRNA(Gln) + 44 Glycyl-tRNA(Gly) + 10 L-Histidyl-tRNA(His) + 59 L-Isoleucyl-tRNA(Ile) + 70 L-Leucyl-tRNA(Leu) + 21 L-Lysine-tRNA (Lys) + 11 L-Methionyl-tRNA (Met) + 45 L-Phenylalanyl-tRNA(Phe) + 28 L-Prolyl-tRNA(Pro) + 54 L-Seryl-tRNA(Ser) + 17 L-Threonyl-tRNA(Thr) + 8 L-Tryptophanyl-tRNA(Trp) + 48 L-Valyl-tRNA(Val) + 17 L-Aspartyl-tRNA(Asp) + 27 L-Glutamyl-tRNA(Glu) → 2262 H+ + 2262 Phosphate + 1131 ADP + 1131 GDP + 23 tRNA(Tyr) + 29 tRNA(Ala) + 18 tRNA(Arg) + 20 tRNA(Asn) + 3 tRNA(Cys) + 13 tRNA(Gln) + 44 tRNA(Gly) + 10 tRNA(His) + 59 tRNA(Ile) + 70 tRNA(Leu) + 21 tRNA(Lys) + 11 tRNA(Met) + 45 tRNA(Phe) + 28 tRNA(Pro) + 54 tRNA(Ser) + 17 tRNA(Thr) + 8 tRNA(Trp) + 48 tRNA(Val) + 17 tRNA(Asp) + 27 tRNA (Glu) + PAS_chr1-1_0221_peptide  (cytoplasm)

1477. r_PAS_chr1-1_0233_peptide_translation
   1754 H2O + 877 ATP + 877 GTP + 14 L-Tyrosyl-tRNA(Tyr) + 31 L-Alanyl-tRNA(Ala) + 19 L-Arginyl-tRNA(Arg) + 16 L-Asparaginyl-tRNA(Asn) + L-Cysteinyl-tRNA(Cys) + 17 L-Glutaminyl-tRNA(Gln) + 35 Glycyl-tRNA(Gly) + 8 L-Histidyl-tRNA(His) + 34 L-Isoleucyl-tRNA(Ile) + 38 L-Leucyl-tRNA(Leu) + 35 L-Lysine-tRNA (Lys) + 12 L-Methionyl-tRNA (Met) + 17 L-Phenylalanyl-tRNA(Phe) + 15 L-Prolyl-tRNA(Pro) + 28 L-Seryl-tRNA(Ser) + 30 L-Threonyl-tRNA(Thr) + 5 L-Tryptophanyl-tRNA(Trp) + 30 L-Valyl-tRNA(Val) + 30 L-Aspartyl-tRNA(Asp) + 23 L-Glutamyl-tRNA(Glu) → 1754 H+ + 1754 Phosphate + 877 ADP + 877 GDP + 14 tRNA(Tyr) + 31 tRNA(Ala) + 19 tRNA(Arg) + 16 tRNA(Asn) + tRNA(Cys) + 17 tRNA(Gln) + 35 tRNA(Gly) + 8 tRNA(His) + 34 tRNA(Ile) + 38 tRNA(Leu) + 35 tRNA(Lys) + 12 tRNA(Met) + 17 tRNA(Phe) + 15 tRNA(Pro) + 28 tRNA(Ser) + 30 tRNA(Thr) + 5 tRNA(Trp) + 30 tRNA(Val) + 30 tRNA(Asp) + 23 tRNA (Glu) + PAS_chr1-1_0233_peptide  (cytoplasm)

1478. r_PAS_chr1-1_0241_peptide_translation
   2030 H2O + 1015 ATP + 1015 GTP + 18 L-Tyrosyl-tRNA(Tyr) + 26 L-Alanyl-tRNA(Ala) + 26 L-Arginyl-tRNA(Arg) + 26 L-Asparaginyl-tRNA(Asn) + 4 L-Cysteinyl-tRNA(Cys) + 12 L-Glutaminyl-tRNA(Gln) + 24 Glycyl-tRNA(Gly) + 15 L-Histidyl-tRNA(His) + 28 L-Isoleucyl-tRNA(Ile) + 59 L-Leucyl-tRNA(Leu) + 44 L-Lysine-tRNA (Lys) + 7 L-Methionyl-tRNA (Met) + 25 L-Phenylalanyl-tRNA(Phe) + 28 L-Prolyl-tRNA(Pro) + 39 L-Seryl-tRNA(Ser) + 27 L-Threonyl-tRNA(Thr) + 5 L-Tryptophanyl-tRNA(Trp) + 31 L-Valyl-tRNA(Val) + 27 L-Aspartyl-tRNA(Asp) + 36 L-Glutamyl-tRNA(Glu) → 2030 H+ + 2030 Phosphate + 1015 ADP + 1015 GDP + 18 tRNA(Tyr) + 26 tRNA(Ala) + 26 tRNA(Arg) + 26 tRNA(Asn) + 4 tRNA(Cys) + 12 tRNA(Gln) + 24 tRNA(Gly) + 15 tRNA(His) + 28 tRNA(Ile) + 59 tRNA(Leu) + 44 tRNA(Lys) + 7 tRNA(Met) + 25 tRNA(Phe) + 28 tRNA(Pro) + 39 tRNA(Ser) + 27 tRNA(Thr) + 5 tRNA(Trp) + 31 tRNA(Val) + 27 tRNA(Asp) + 36 tRNA (Glu) + PAS_chr1-1_0241_peptide  (cytoplasm)

1479. r_PAS_chr1-1_0243_peptide_translation
   1102 H2O + 551 ATP + 551 GTP + 9 L-Tyrosyl-tRNA(Tyr) + 5 L-Alanyl-tRNA(Ala) + 10 L-Arginyl-tRNA(Arg) + 15 L-Asparaginyl-tRNA(Asn) + 6 L-Cysteinyl-tRNA(Cys) + 17 L-Glutaminyl-tRNA(Gln) + 20 Glycyl-tRNA(Gly) + 8 L-Histidyl-tRNA(His) + 21 L-Isoleucyl-tRNA(Ile) + 29 L-Leucyl-tRNA(Leu) + 18 L-Lysine-tRNA (Lys) + 5 L-Methionyl-tRNA (Met) + 9 L-Phenylalanyl-tRNA(Phe) + 12 L-Prolyl-tRNA(Pro) + 28 L-Seryl-tRNA(Ser) + 21 L-Threonyl-tRNA(Thr) + L-Tryptophanyl-tRNA(Trp) + 15 L-Valyl-tRNA(Val) + 9 L-Aspartyl-tRNA(Asp) + 17 L-Glutamyl-tRNA(Glu) → 1102 H+ + 1102 Phosphate + 551 ADP + 551 GDP + 9 tRNA(Tyr) + 5 tRNA(Ala) + 10 tRNA(Arg) + 15 tRNA(Asn) + 6 tRNA(Cys) + 17 tRNA(Gln) + 20 tRNA(Gly) + 8 tRNA(His) + 21 tRNA(Ile) + 29 tRNA(Leu) + 18 tRNA(Lys) + 5 tRNA(Met) + 9 tRNA(Phe) + 12 tRNA(Pro) + 28 tRNA(Ser) + 21 tRNA(Thr) + tRNA(Trp) + 15 tRNA(Val) + 9 tRNA(Asp) + 17 tRNA (Glu) + PAS_chr1-1_0243_peptide  (cytoplasm)

1480. r_PAS_chr1-1_0259_peptide_translation
   814 H2O + 407 ATP + 407 GTP + 10 L-Tyrosyl-tRNA(Tyr) + 8 L-Alanyl-tRNA(Ala) + 6 L-Arginyl-tRNA(Arg) + 21 L-Asparaginyl-tRNA(Asn) + 5 L-Glutaminyl-tRNA(Gln) + 7 Glycyl-tRNA(Gly) + L-Histidyl-tRNA(His) + 7 L-Isoleucyl-tRNA(Ile) + 18 L-Leucyl-tRNA(Leu) + 25 L-Lysine-tRNA (Lys) + 5 L-Methionyl-tRNA (Met) + 11 L-Phenylalanyl-tRNA(Phe) + 7 L-Prolyl-tRNA(Pro) + 5 L-Seryl-tRNA(Ser) + L-Threonyl-tRNA(Thr) + 10 L-Valyl-tRNA(Val) + 34 L-Aspartyl-tRNA(Asp) + 22 L-Glutamyl-tRNA(Glu) → 814 H+ + 814 Phosphate + 407 ADP + 407 GDP + 10 tRNA(Tyr) + 8 tRNA(Ala) + 6 tRNA(Arg) + 21 tRNA(Asn) + 5 tRNA(Gln) + 7 tRNA(Gly) + tRNA(His) + 7 tRNA(Ile) + 18 tRNA(Leu) + 25 tRNA(Lys) + 5 tRNA(Met) + 11 tRNA(Phe) + 7 tRNA(Pro) + 5 tRNA(Ser) + tRNA(Thr) + 10 tRNA(Val) + 34 tRNA(Asp) + 22 tRNA (Glu) + PAS_chr1-1_0259_peptide  (cytoplasm)

1481. r_PAS_chr1-1_0262_peptide_translation
   870 H2O + 435 ATP + 435 GTP + 9 L-Tyrosyl-tRNA(Tyr) + 9 L-Alanyl-tRNA(Ala) + 14 L-Arginyl-tRNA(Arg) + 8 L-Asparaginyl-tRNA(Asn) + 4 L-Cysteinyl-tRNA(Cys) + 9 L-Glutaminyl-tRNA(Gln) + 19 Glycyl-tRNA(Gly) + L-Histidyl-tRNA(His) + 16 L-Isoleucyl-tRNA(Ile) + 22 L-Leucyl-tRNA(Leu) + 15 L-Lysine-tRNA (Lys) + 8 L-Methionyl-tRNA (Met) + 11 L-Phenylalanyl-tRNA(Phe) + 9 L-Prolyl-tRNA(Pro) + 10 L-Seryl-tRNA(Ser) + 10 L-Threonyl-tRNA(Thr) + 16 L-Valyl-tRNA(Val) + 13 L-Aspartyl-tRNA(Asp) + 14 L-Glutamyl-tRNA(Glu) → 870 H+ + 870 Phosphate + 435 ADP + 435 GDP + 9 tRNA(Tyr) + 9 tRNA(Ala) + 14 tRNA(Arg) + 8 tRNA(Asn) + 4 tRNA(Cys) + 9 tRNA(Gln) + 19 tRNA(Gly) + tRNA(His) + 16 tRNA(Ile) + 22 tRNA(Leu) + 15 tRNA(Lys) + 8 tRNA(Met) + 11 tRNA(Phe) + 9 tRNA(Pro) + 10 tRNA(Ser) + 10 tRNA(Thr) + 16 tRNA(Val) + 13 tRNA(Asp) + 14 tRNA (Glu) + PAS_chr1-1_0262_peptide  (cytoplasm)

1482. PAS_chr1-1_0262 folding into c
   PAS_chr1-1_0262_peptide → PAS_chr1-1_0262_folding  (cytoplasm)

1483. UPPRT_no_1_fwd_complex_formation
   PAS_chr1-1_0262_folding → UPPRT_no_1_fwd_complex  (cytoplasm)

1484. PAS_chr1-1_0262 Misfolding
   PAS_chr1-1_0262_folding → PAS_chr1-1_0262_misfolding  (cytoplasm)

1485. PAS_chr1-1_0262 Misfolding
   PAS_chr1-1_0262_misfolding → PAS_chr1-1_0262_subunit  (cytoplasm)

1486. r_PAS_chr1-1_0262_subunit_degradation
   280 H2O + 280 ATP + PAS_chr1-1_0262_subunit → 280 H+ + 280 Phosphate + 9 L-Glutamine + 14 L-Glutamate + 280 ADP + 8 L-Methionine + 10 L-Serine + 9 L-Alanine + 13 L-Aspartate + 19 Glycine + 8 L-Asparagine + 14 L-Arginine + 11 L-Phenylalanine + 15 L-Lysine + 9 L-Tyrosine + 10 L-Threonine + 4 L-Cysteine + 22 L-Leucine + L-Histidine + 16 L-Valine + 9 L-Proline + 16 L-Isoleucine  (cytoplasm)

1487. r_PAS_chr1-1_0266_peptide_translation
   3954 H2O + 1977 ATP + 1977 GTP + 36 L-Tyrosyl-tRNA(Tyr) + 59 L-Alanyl-tRNA(Ala) + 39 L-Arginyl-tRNA(Arg) + 43 L-Asparaginyl-tRNA(Asn) + 9 L-Cysteinyl-tRNA(Cys) + 31 L-Glutaminyl-tRNA(Gln) + 72 Glycyl-tRNA(Gly) + 30 L-Histidyl-tRNA(His) + 70 L-Isoleucyl-tRNA(Ile) + 106 L-Leucyl-tRNA(Leu) + 33 L-Lysine-tRNA (Lys) + 27 L-Methionyl-tRNA (Met) + 61 L-Phenylalanyl-tRNA(Phe) + 42 L-Prolyl-tRNA(Pro) + 100 L-Seryl-tRNA(Ser) + 45 L-Threonyl-tRNA(Thr) + 11 L-Tryptophanyl-tRNA(Trp) + 86 L-Valyl-tRNA(Val) + 33 L-Aspartyl-tRNA(Asp) + 55 L-Glutamyl-tRNA(Glu) → 3954 H+ + 3954 Phosphate + 1977 ADP + 1977 GDP + 36 tRNA(Tyr) + 59 tRNA(Ala) + 39 tRNA(Arg) + 43 tRNA(Asn) + 9 tRNA(Cys) + 31 tRNA(Gln) + 72 tRNA(Gly) + 30 tRNA(His) + 70 tRNA(Ile) + 106 tRNA(Leu) + 33 tRNA(Lys) + 27 tRNA(Met) + 61 tRNA(Phe) + 42 tRNA(Pro) + 100 tRNA(Ser) + 45 tRNA(Thr) + 11 tRNA(Trp) + 86 tRNA(Val) + 33 tRNA(Asp) + 55 tRNA (Glu) + PAS_chr1-1_0266_peptide  (cytoplasm)

1488. r_PAS_chr1-1_0275_peptide_translation
   934 H2O + 467 ATP + 467 GTP + 4 L-Tyrosyl-tRNA(Tyr) + 12 L-Alanyl-tRNA(Ala) + 10 L-Arginyl-tRNA(Arg) + 8 L-Asparaginyl-tRNA(Asn) + 5 L-Cysteinyl-tRNA(Cys) + 10 L-Glutaminyl-tRNA(Gln) + 21 Glycyl-tRNA(Gly) + 2 L-Histidyl-tRNA(His) + 14 L-Isoleucyl-tRNA(Ile) + 16 L-Leucyl-tRNA(Leu) + 17 L-Lysine-tRNA (Lys) + 6 L-Methionyl-tRNA (Met) + 6 L-Phenylalanyl-tRNA(Phe) + 9 L-Prolyl-tRNA(Pro) + 23 L-Seryl-tRNA(Ser) + 12 L-Threonyl-tRNA(Thr) + 3 L-Tryptophanyl-tRNA(Trp) + 29 L-Valyl-tRNA(Val) + 13 L-Aspartyl-tRNA(Asp) + 13 L-Glutamyl-tRNA(Glu) → 934 H+ + 934 Phosphate + 467 ADP + 467 GDP + 4 tRNA(Tyr) + 12 tRNA(Ala) + 10 tRNA(Arg) + 8 tRNA(Asn) + 5 tRNA(Cys) + 10 tRNA(Gln) + 21 tRNA(Gly) + 2 tRNA(His) + 14 tRNA(Ile) + 16 tRNA(Leu) + 17 tRNA(Lys) + 6 tRNA(Met) + 6 tRNA(Phe) + 9 tRNA(Pro) + 23 tRNA(Ser) + 12 tRNA(Thr) + 3 tRNA(Trp) + 29 tRNA(Val) + 13 tRNA(Asp) + 13 tRNA (Glu) + PAS_chr1-1_0275_peptide  (cytoplasm)

1489. PAS_chr1-1_0275 folding into c
   PAS_chr1-1_0275_peptide → PAS_chr1-1_0275_folding  (cytoplasm)

1490. SPODM_no_2_fwd_complex_formation
   PAS_chr1-1_0275_folding → SPODM_no_2_fwd_complex  (cytoplasm)

1491. SPODMm_no_4_fwd_complex_formation
   PAS_chr1-1_0275_folding → SPODMm_no_4_fwd_complex  (cytoplasm)

1492. PAS_chr1-1_0275 Misfolding
   PAS_chr1-1_0275_folding → PAS_chr1-1_0275_misfolding  (cytoplasm)

1493. PAS_chr1-1_0275 Misfolding
   PAS_chr1-1_0275_misfolding → PAS_chr1-1_0275_subunit  (cytoplasm)

1494. r_PAS_chr1-1_0275_subunit_degradation
   301 H2O + 301 ATP + PAS_chr1-1_0275_subunit → 301 H+ + 301 Phosphate + 10 L-Glutamine + 13 L-Glutamate + 301 ADP + 6 L-Methionine + 23 L-Serine + 12 L-Alanine + 13 L-Aspartate + 21 Glycine + 8 L-Asparagine + 10 L-Arginine + 3 L-Tryptophan + 6 L-Phenylalanine + 17 L-Lysine + 4 L-Tyrosine + 12 L-Threonine + 5 L-Cysteine + 16 L-Leucine + 2 L-Histidine + 29 L-Valine + 9 L-Proline + 14 L-Isoleucine  (cytoplasm)

1495. r_PAS_chr1-1_0277_peptide_translation
   1162 H2O + 581 ATP + 581 GTP + 7 L-Tyrosyl-tRNA(Tyr) + 19 L-Alanyl-tRNA(Ala) + 11 L-Arginyl-tRNA(Arg) + 11 L-Asparaginyl-tRNA(Asn) + 3 L-Cysteinyl-tRNA(Cys) + 4 L-Glutaminyl-tRNA(Gln) + 15 Glycyl-tRNA(Gly) + 6 L-Histidyl-tRNA(His) + 17 L-Isoleucyl-tRNA(Ile) + 27 L-Leucyl-tRNA(Leu) + 28 L-Lysine-tRNA (Lys) + 4 L-Methionyl-tRNA (Met) + 12 L-Phenylalanyl-tRNA(Phe) + 18 L-Prolyl-tRNA(Pro) + 17 L-Seryl-tRNA(Ser) + 20 L-Threonyl-tRNA(Thr) + 4 L-Tryptophanyl-tRNA(Trp) + 26 L-Valyl-tRNA(Val) + 21 L-Aspartyl-tRNA(Asp) + 20 L-Glutamyl-tRNA(Glu) → 1162 H+ + 1162 Phosphate + 581 ADP + 581 GDP + 7 tRNA(Tyr) + 19 tRNA(Ala) + 11 tRNA(Arg) + 11 tRNA(Asn) + 3 tRNA(Cys) + 4 tRNA(Gln) + 15 tRNA(Gly) + 6 tRNA(His) + 17 tRNA(Ile) + 27 tRNA(Leu) + 28 tRNA(Lys) + 4 tRNA(Met) + 12 tRNA(Phe) + 18 tRNA(Pro) + 17 tRNA(Ser) + 20 tRNA(Thr) + 4 tRNA(Trp) + 26 tRNA(Val) + 21 tRNA(Asp) + 20 tRNA (Glu) + PAS_chr1-1_0277_peptide  (cytoplasm)

1496. PAS_chr1-1_0277 folding into c
   PAS_chr1-1_0277_peptide → PAS_chr1-1_0277_folding  (cytoplasm)

1497. PGL_no_1_fwd_complex_formation
   PAS_chr1-1_0277_folding → PGL_no_1_fwd_complex  (cytoplasm)

1498. PAS_chr1-1_0277 Misfolding
   PAS_chr1-1_0277_folding → PAS_chr1-1_0277_misfolding  (cytoplasm)

1499. PAS_chr1-1_0277 Misfolding
   PAS_chr1-1_0277_misfolding → PAS_chr1-1_0277_subunit  (cytoplasm)

1500. r_PAS_chr1-1_0277_subunit_degradation
   375 H2O + 375 ATP + PAS_chr1-1_0277_subunit → 375 H+ + 375 Phosphate + 4 L-Glutamine + 20 L-Glutamate + 375 ADP + 4 L-Methionine + 17 L-Serine + 19 L-Alanine + 21 L-Aspartate + 15 Glycine + 11 L-Asparagine + 11 L-Arginine + 4 L-Tryptophan + 12 L-Phenylalanine + 28 L-Lysine + 7 L-Tyrosine + 20 L-Threonine + 3 L-Cysteine + 27 L-Leucine + 6 L-Histidine + 26 L-Valine + 18 L-Proline + 17 L-Isoleucine  (cytoplasm)